One subsystem of 1496.2355.PATRIC.KEGGprot.bhi (csbl/cdifficile_diet_interactions), a genome-scale metabolic model of an organism or community that the file does not name: 12 reactions and 34 genes.
The model file names no subsystems; reactions are grouped by the subsystem or pathway that their identifiers have in BiGG, VMH, KEGG or MetaCyc, so a group may be only a fragment of its pathway.
Identifiers like mpz:Marpi_0578 are KEGG genes, often of other species, which seem to stand in for this genome's matching genes.

1. N6-Acetyl-LL-2,6-diaminoheptanedioate amidohydrolase, EC 3.5.1.47
   N-acetyl-LL-2,6-diaminopimelate + H2O <-> LL-2,6-Diaminopimelate + Acetate  (cytosol)
   Genes: mpz:Marpi_0578 or cdf:CD630_32210

2. N-Succinyl-LL-2,6-diaminoheptanedioate amidohydrolase, EC 3.5.1.18
   N-Succinyl-L-2,6-diaminopimelate + H2O <-> Succinate + LL-2,6-Diaminopimelate  (cytosol)
   Genes: cdc:CD196_1852 or tli:Tlie_0019 or puf:UFO1_1051 or pdc:CDIF630_00257 or plx:CW734_04390 or lacy:A4V08_35160 or jeh:EJN90_09380 or pub:SAR11_0462 or cdf:CD630_02910

3. DAPE, EC 5.1.1.7
   LL-2,6-Diaminopimelate <-> meso-2,6-Diaminopimelate  (cytosol)
   Genes: cdf:CD630_25900

4. DAP-decarboxylase, EC 4.1.1.20
   meso-2,6-Diaminopimelate + H+ -> L-Lysine + CO2  (cytosol)
   Genes: cdc:CD196_1917 or caer:CSV91_01285 or cdf:CD630_18080

5. Udp-N-Acetylmuramoyl-L-Alanyl-D-Glutamate:(L)-Meso-2,6-Diaminoheptanedioate Gamma-Ligase (Adp-Forming), EC 6.3.2.13
   ATP + meso-2,6-Diaminopimelate + UDP-N-acetylmuramoyl-L-alanyl-D-glutamate -> UDP-N-acetylmuramoyl-L-alanyl-D-gamma-glutamyl-meso-2-6-diaminopimelate + ADP + Phosphate + H+  (cytosol)
   Genes: cdf:CD630_26640

6. UDP-N-acetylmuramoyl-L-alanyl-D-glutamyl-meso-2,6-diaminopimeloyl-D-alanyl-D-alanine synthetase, EC 6.3.2.10, 6.3.2.15
   UDP-N-acetylmuramoyl-L-alanyl-D-gamma-glutamyl-meso-2-6-diaminopimelate + ATP + Ala-Ala <-> UDP-N-acetylmuramoyl-L-alanyl-D-glutamyl-6-carboxy-L-lysyl-D-alanyl- D-alanine + ADP + Phosphate + H+  (cytosol)
   Genes: halk:CUU95_12670 or cdf:CD630_26550 or thu:AC731_011185 or dsf:UWK_01734

7. Succinyl-Coa:2,3,4,5-Tetrahydropyridine-2,6-Dicarboxylate N-Succinyltransferase, EC 2.3.1.117
   tetrahydrodipicolinate + H2O + Succinyl-CoA <-> N-Succinyl-L-2-amino-6-oxopimelate + CoA  (cytosol)
   Genes: cdf:CD630_32270

8. N-Succinyl-L-2,6-Diaminoheptanedioate:2-Oxoglutarate Amino-Transferase, EC 2.6.1.17
   2-Oxoglutarate + N-Succinyl-L-2,6-diaminopimelate <-> L-Glutamate + N-Succinyl-L-2-amino-6-oxopimelate  (cytosol)
   Genes: cdf:CD630_20310

9. 2-Aminoadipic Aminotransferase, EC 2.6.1.39
   L-2-Aminoadipate + 2-Oxoglutarate <-> 2-Oxoadipate + L-Glutamate  (cytosol)
   Genes: cck:Ccar_08480 or mas:Mahau_2250 or cdf:CD630_36640 or pdc:CDIF630_02666 or dai:Desaci_2415 or aoe:Clos_1183 or dgi:Desgi_0526 or roc:HF520_02675 or cdrk:B9W14_12950

10. Homocitrate Synthase, EC 2.3.3.14, 4.1.3.21
   H2O + Acetyl-CoA + 2-Oxoglutarate -> Homocitrate + CoA + H+  (cytosol)
   Genes: cdf:CD630_08320

11. (S)-2,3,4,5-tetrahydropyridine-2,6-dicarboxylate:NAD(P)+ oxidoreductase, EC 1.3.1.26
   NAD + tetrahydrodipicolinate <-> Dihydrodipicolinate + NADH + H+  (cytosol)
   Genes: cdf:CD630_32260 or cdf:CD630_32290

12. (S)-2,3,4,5-tetrahydropyridine-2,6-dicarboxylate:NAD(P)+ oxidoreductase, EC 1.3.1.26
   NADP + tetrahydrodipicolinate <-> NADPH + H+ + Dihydrodipicolinate  (cytosol)
   Genes: cdf:CD630_32260 or cdf:CD630_32290

Subsystem: Lysine biosynthesis